One subsystem of EMBL GEMs Tannerella forsythia 92A2, a genome-scale metabolic model of Tannerella forsythia 92A2: 25 reactions and 10 genes.
The model file names no subsystems; reactions are grouped by the subsystem or pathway that their identifiers have in BiGG, VMH, KEGG or MetaCyc, so a group may be only a fragment of its pathway.

reaction | equation | compartment | EC | gene rule | PMID
Calcium / sodium antiporter (1:1) | Calcium [cytosol] + Sodium [periplasm] <=> Sodium [cytosol] + Calcium [periplasm] | several | - | BFO_RS03340 [WP_014224189_1] | -
Chloride transport out via proton antiport (2:1) (periplasm) | H+ [cytosol] + 2 Chloride [periplasm] => 2 Chloride [cytosol] + H+ [periplasm] | several | - | BFO_RS07850 [WP_041591218_1] | -
Copper transport in via permease (no H+) | Cu2+ [periplasm] => Cu2+ [cytosol] | several | - | zupT [WP_014224961_1] | -
Iron (II) transport via ABC system (periplasm) | ATP [cytosol] + H2O [cytosol] + Fe2+ [periplasm] => ADP [cytosol] + Fe2+ [cytosol] + H+ [cytosol] + Phosphate [cytosol] | several | - | era [WP_014223939_1] | -
Iron (+2) transport in via permease (no H+) | Fe2+ [periplasm] => Fe2+ [cytosol] | several | - | zupT [WP_014224961_1] | -
Fe-enterobactin transport via ABC system (periplasm) | ATP [cytosol] + H2O [cytosol] + Fe-enterobactin [periplasm] => ADP [cytosol] + Fe-enterobactin [cytosol] + H+ [cytosol] + Phosphate [cytosol] | several | 3.6.3.34 | - | -
Fe-enterobactin reduction (Fe(III)-unloading) | FADH2 + 2 Fe-enterobactin => 2 Enterochelin + FAD + 2 Fe2+ + 2 H+ | cytosol | - | - | -
Enterochelin transport (secretion periplasm) | Enterochelin [periplasm] + H+ [periplasm] => H+ [cytosol] + Enterochelin [extracellular space] | several | - | WP_014225915.1 | -
Potassium transport in via proton symport (periplasm) | H+ [periplasm] + Potassium [periplasm] => H+ [cytosol] + Potassium [cytosol] | several | - | trkA [WP_014223971_1] or (trkA [WP_014223971_1] and BFO_RS02315 [WP_014223972_1]) | -
Magnesium (Mg+2) ABC transporter (ubtake, periplasm) | ATP [cytosol] + H2O [cytosol] + Magnesium [periplasm] => ADP [cytosol] + H+ [cytosol] + Magnesium [cytosol] + Phosphate [cytosol] | several | 3.6.3.2 | BFO_RS00120 [WP_014223511_1] | -
Sodium transport out via proton antiport (cytoplasm to periplasm) | Sodium [cytosol] + H+ [periplasm] => H+ [cytosol] + Sodium [periplasm] | several | - | BFO_RS03700 [WP_014224270_1] | -
Ammonia reversible transport (periplasm) | Ammonium [periplasm] <=> Ammonium [cytosol] | several | - | none (spontaneous) | -
Nickle (Ni+2) transport out via proton antiport (periplasm) | Nickel [cytosol] + H+ [periplasm] => H+ [cytosol] + Nickel [periplasm] | several | - | WP_014224975.1 | -
Salmochelin S4 Fe III transport via ABC system periplasm | ATP [cytosol] + H2O [cytosol] + Salmochelin-S4-Fe-III [periplasm] => ADP [cytosol] + H+ [cytosol] + Phosphate [cytosol] + Salmochelin-S4-Fe-III [cytosol] | several | - | - | -
Salmochelin S4 Fe III reduction Fe III unloading | FADH2 + 2 Salmochelin-S4-Fe-III => FAD + 2 Fe2+ + 2 H+ + 2 Salmochelin-S4 | cytosol | - | - | -
Salmochelin S4 transport secretion periplasm | H+ [periplasm] + Salmochelin-S4 [periplasm] => H+ [cytosol] + Salmochelin-S4 [extracellular space] | several | - | - | -
Sulfate transport in via proton symport (periplasm to cytoplasm) | H+ [periplasm] + Sulfate [periplasm] => H+ [cytosol] + Sulfate [cytosol] | several | - | - | -
Cadmium (Cd+2) transport out via proton antiport (periplasm) | Cadmium [cytosol] + H+ [periplasm] => H+ [cytosol] + Cadmium [periplasm] | several | - | WP_014224975.1 | -
Cadmium (+2) transport in via permease (no H+) | Cadmium [periplasm] => Cadmium [cytosol] | several | - | zupT [WP_014224961_1] | -
Cobalt (Co+2) transport out via proton antiport (periplasm) | Co2+ [cytosol] + H+ [periplasm] => H+ [cytosol] + Co2+ [periplasm] | several | - | WP_014224975.1 | -
Cobalt transport in via permease (no H+) | Co2+ [periplasm] => Co2+ [cytosol] | several | - | zupT [WP_014224961_1] | -
Manganese (Mn+2) transport out via proton antiport (periplasm) | Mn2+ [cytosol] + H+ [periplasm] => H+ [cytosol] + Mn2+ [periplasm] | several | - | WP_014224975.1 | -
Manganese transport in via permease (no H+) | Mn2+ [periplasm] => Mn2+ [cytosol] | several | - | zupT [WP_014224961_1] | -
Zinc (Zn+2) transport out via proton antiport (periplasm) | Zinc [cytosol] + H+ [periplasm] => H+ [cytosol] + Zinc [periplasm] | several | - | WP_014224975.1 | -
Zinc transport in via permease (no H+) | Zinc [periplasm] => Zinc [cytosol] | several | - | zupT [WP_014224961_1] | -

Subsystem: Inorganic Ion Transport and Metabolism